One subsystem of 16bestgem Phaeodactylum tricornutum, a genome-scale metabolic model of Phaeodactylum tricornutum: 3 reactions and 3 genes.

1. 4-Aminobutanoate:2-oxoglutarate aminotransferase
   4-aminobutanoate + 2-oxoglutarate ⇌ L-glutamate + succinate semialdehyde  (cytosol)
   Genes: PHATR_52110

2. L-Glutamate:NAD+ oxidoreductase (deaminating)
   NAD(P)+ + H2O + L-glutamate ⇌ NAD(P)H + 2-oxoglutarate + ammonium + H+  (cytosol)
   Genes: PHATRDRAFT_45239

3. succinate semialdehyde dehydrogenase
   succinate semialdehyde + H2O + NAD+ → succinate + NADH + 2 H+  (cytosol)
   Genes: PHATR_28191

Genes: PHATR_52110, PHATRDRAFT_45239, PHATR_28191

Subsystem: GABA shunt